CAG-269_sp904419495 (ParkinsonLab/Chicken_microbiome): 3-chlorocatechol degradation I (ortho)
Organism: an organism or community that the file does not name
3 reactions and 1 gene.

1. 3-oxoadipate:NAD+ oxidoreductase, EC 1.3.1.32
   H+ + NADH + Maleylacetate => NAD + 3-Oxoadipate  (cytosol)
   Genes: k141_285_1453_29

2. 3-oxoadipate:NADP+ oxidoreductase, EC 1.3.1.32
   H+ + NADPH + Maleylacetate => NADP + 3-Oxoadipate  (cytosol)
   Genes: k141_285_1453_29

3. maleylacetate reductase, EC 1.3.1.32
   H+ + NADH + 5-Methylmaleylacetate => NAD + 2-Methyl-3-oxoadipate  (cytosol)
   Genes: k141_285_1453_29